A KEGG organism pathway
Organism: Cercospora beticola (Eukaryotes > Fungi > Ascomycetes > Dothideomycetes)
Derived from the reference map by orthology, which does not show that the pathway is active here.

Reaction sequence 1
Step 1: Acetyl-[acyl-carrier protein] + Malonyl-[acyl-carrier protein] => Acetoacetyl-[acp]. Acetyl-[acyl-carrier protein] + Malonyl-[acyl-carrier protein] <=> Acetoacetyl-[acp] + CO2 + Acyl-carrier protein (R04355, EC 2.3.1.179, 2.3.1.86). Catalysed by fatty acid synthase subunit alpha, fungi type: CB0940_02991, CB0940_06561; 3-oxoacyl-[acyl-carrier-protein] synthase II: CB0940_08472.
Step 2: Acetoacetyl-[acp] => (3R)-3-Hydroxybutanoyl-[acyl-carrier protein]. (3R)-3-Hydroxybutanoyl-[acyl-carrier protein] + NADP+ <=> Acetoacetyl-[acp] + NADPH + H+ (R04533, EC 1.1.1.100, 2.3.1.86). Catalysed by 3-oxoacyl-[acyl-carrier protein] reductase: CB0940_02284, CB0940_02822, CB0940_06320, CB0940_06647, CB0940_08000, CB0940_08115; fatty acid synthase subunit alpha, fungi type: CB0940_02991, CB0940_06561.
Step 3: (3R)-3-Hydroxybutanoyl-[acyl-carrier protein] => But-2-enoyl-[acyl-carrier protein]. (3R)-3-Hydroxybutanoyl-[acyl-carrier protein] <=> But-2-enoyl-[acyl-carrier protein] + H2O (R04428, EC 2.3.1.86). Catalysed by fatty acid synthase subunit beta, fungi type: CB0940_02992, CB0940_06562.
Step 4: But-2-enoyl-[acyl-carrier protein] => Butyryl-[acp]. Butyryl-[acp] + NADP+ <=> But-2-enoyl-[acyl-carrier protein] + NADPH + H+ (R04430, EC 2.3.1.86, 1.3.1.-). Catalysed by fatty acid synthase subunit beta, fungi type: CB0940_02992, CB0940_06562; mitochondrial enoyl-[acyl-carrier protein] reductase / trans-2-enoyl-CoA reductase: CB0940_06410.
Step 5: Butyryl-[acp] + Malonyl-[acyl-carrier protein] => 3-Oxohexanoyl-[acp]. Butyryl-[acp] + Malonyl-[acyl-carrier protein] <=> 3-Oxohexanoyl-[acp] + CO2 + Acyl-carrier protein (R04952, EC 2.3.1.179, 2.3.1.86). Catalysed by fatty acid synthase subunit alpha, fungi type: CB0940_02991, CB0940_06561; 3-oxoacyl-[acyl-carrier-protein] synthase II: CB0940_08472.
Step 6: 3-Oxohexanoyl-[acp] => (3R)-3-Hydroxyhexanoyl-[acyl-carrier protein]. (3R)-3-Hydroxyhexanoyl-[acyl-carrier protein] + NADP+ <=> 3-Oxohexanoyl-[acp] + NADPH + H+ (R04953, EC 1.1.1.100, 2.3.1.86). Catalysed by 3-oxoacyl-[acyl-carrier protein] reductase: CB0940_02284, CB0940_02822, CB0940_06320, CB0940_06647, CB0940_08000, CB0940_08115; fatty acid synthase subunit alpha, fungi type: CB0940_02991, CB0940_06561.
Step 7: (3R)-3-Hydroxyhexanoyl-[acyl-carrier protein] => trans-Hex-2-enoyl-[acp]. (3R)-3-Hydroxyhexanoyl-[acyl-carrier protein] <=> trans-Hex-2-enoyl-[acp] + H2O (R04954, EC 2.3.1.86). Catalysed by fatty acid synthase subunit beta, fungi type: CB0940_02992, CB0940_06562.
Step 8: trans-Hex-2-enoyl-[acp] => Hexanoyl-[acp]. Hexanoyl-[acp] + NADP+ <=> trans-Hex-2-enoyl-[acp] + NADPH + H+ (R04956, EC 2.3.1.86, 1.3.1.-). Catalysed by fatty acid synthase subunit beta, fungi type: CB0940_02992, CB0940_06562; mitochondrial enoyl-[acyl-carrier protein] reductase / trans-2-enoyl-CoA reductase: CB0940_06410.
Step 9: Hexanoyl-[acp] + Malonyl-[acyl-carrier protein] => 3-Oxooctanoyl-[acp]. Hexanoyl-[acp] + Malonyl-[acyl-carrier protein] <=> 3-Oxooctanoyl-[acp] + CO2 + Acyl-carrier protein (R04957, EC 2.3.1.179, 2.3.1.86). Catalysed by fatty acid synthase subunit alpha, fungi type: CB0940_02991, CB0940_06561; 3-oxoacyl-[acyl-carrier-protein] synthase II: CB0940_08472.
Step 10: 3-Oxooctanoyl-[acp] => (3R)-3-Hydroxyoctanoyl-[acyl-carrier protein]. (3R)-3-Hydroxyoctanoyl-[acyl-carrier protein] + NADP+ <=> 3-Oxooctanoyl-[acp] + NADPH + H+ (R04536, EC 1.1.1.100, 2.3.1.86). Catalysed by 3-oxoacyl-[acyl-carrier protein] reductase: CB0940_02284, CB0940_02822, CB0940_06320, CB0940_06647, CB0940_08000, CB0940_08115; fatty acid synthase subunit alpha, fungi type: CB0940_02991, CB0940_06561.
Step 11: (3R)-3-Hydroxyoctanoyl-[acyl-carrier protein] => trans-Oct-2-enoyl-[acp]. (3R)-3-Hydroxyoctanoyl-[acyl-carrier protein] <=> trans-Oct-2-enoyl-[acp] + H2O (R04537, EC 2.3.1.86). Catalysed by fatty acid synthase subunit beta, fungi type: CB0940_02992, CB0940_06562.
Step 12: trans-Oct-2-enoyl-[acp] => Octanoyl-[acp]. Octanoyl-[acp] + NADP+ <=> trans-Oct-2-enoyl-[acp] + NADPH + H+ (R04959, EC 2.3.1.86, 1.3.1.-). Catalysed by fatty acid synthase subunit beta, fungi type: CB0940_02992, CB0940_06562; mitochondrial enoyl-[acyl-carrier protein] reductase / trans-2-enoyl-CoA reductase: CB0940_06410.
Step 13: Octanoyl-[acp] + Malonyl-[acyl-carrier protein] => 3-Oxodecanoyl-[acp]. Octanoyl-[acp] + Malonyl-[acyl-carrier protein] <=> 3-Oxodecanoyl-[acp] + CO2 + Acyl-carrier protein (R04960, EC 2.3.1.179, 2.3.1.86). Catalysed by fatty acid synthase subunit alpha, fungi type: CB0940_02991, CB0940_06561; 3-oxoacyl-[acyl-carrier-protein] synthase II: CB0940_08472.
Step 14: 3-Oxodecanoyl-[acp] => (3R)-3-Hydroxydecanoyl-[acyl-carrier protein]. (3R)-3-Hydroxydecanoyl-[acyl-carrier protein] + NADP+ <=> 3-Oxodecanoyl-[acp] + NADPH (R04534, EC 1.1.1.100, 2.3.1.86). Catalysed by 3-oxoacyl-[acyl-carrier protein] reductase: CB0940_02284, CB0940_02822, CB0940_06320, CB0940_06647, CB0940_08000, CB0940_08115; fatty acid synthase subunit alpha, fungi type: CB0940_02991, CB0940_06561.
Step 15: (3R)-3-Hydroxydecanoyl-[acyl-carrier protein] => trans-Dec-2-enoyl-[acp]. (3R)-3-Hydroxydecanoyl-[acyl-carrier protein] <=> trans-Dec-2-enoyl-[acp] + H2O (R04535, EC 2.3.1.86). Catalysed by fatty acid synthase subunit beta, fungi type: CB0940_02992, CB0940_06562.
Step 16: trans-Dec-2-enoyl-[acp] => Decanoyl-[acp]. Decanoyl-[acp] + NADP+ <=> trans-Dec-2-enoyl-[acp] + NADPH + H+ (R04962, EC 2.3.1.86, 1.3.1.-). Catalysed by fatty acid synthase subunit beta, fungi type: CB0940_02992, CB0940_06562; mitochondrial enoyl-[acyl-carrier protein] reductase / trans-2-enoyl-CoA reductase: CB0940_06410.
Step 17: Decanoyl-[acp] + Malonyl-[acyl-carrier protein] => 3-Oxododecanoyl-[acp]. Decanoyl-[acp] + Malonyl-[acyl-carrier protein] <=> 3-Oxododecanoyl-[acp] + CO2 + Acyl-carrier protein (R04963, EC 2.3.1.179, 2.3.1.86). Catalysed by fatty acid synthase subunit alpha, fungi type: CB0940_02991, CB0940_06561; 3-oxoacyl-[acyl-carrier-protein] synthase II: CB0940_08472.
Step 18: 3-Oxododecanoyl-[acp] => (3R)-3-Hydroxydodecanoyl-[acyl-carrier protein]. (3R)-3-Hydroxydodecanoyl-[acyl-carrier protein] + NADP+ <=> 3-Oxododecanoyl-[acp] + NADPH + H+ (R04964, EC 1.1.1.100, 2.3.1.86). Catalysed by 3-oxoacyl-[acyl-carrier protein] reductase: CB0940_02284, CB0940_02822, CB0940_06320, CB0940_06647, CB0940_08000, CB0940_08115; fatty acid synthase subunit alpha, fungi type: CB0940_02991, CB0940_06561.
Step 19: (3R)-3-Hydroxydodecanoyl-[acyl-carrier protein] => trans-Dodec-2-enoyl-[acp]. (3R)-3-Hydroxydodecanoyl-[acyl-carrier protein] <=> trans-Dodec-2-enoyl-[acp] + H2O (R04965, EC 2.3.1.86). Catalysed by fatty acid synthase subunit beta, fungi type: CB0940_02992, CB0940_06562.
Step 20: trans-Dodec-2-enoyl-[acp] => Dodecanoyl-[acyl-carrier protein]. Dodecanoyl-[acyl-carrier protein] + NADP+ <=> trans-Dodec-2-enoyl-[acp] + NADPH + H+ (R04725, EC 2.3.1.86, 1.3.1.-). Catalysed by fatty acid synthase subunit beta, fungi type: CB0940_02992, CB0940_06562; mitochondrial enoyl-[acyl-carrier protein] reductase / trans-2-enoyl-CoA reductase: CB0940_06410.
Step 21: Dodecanoyl-[acyl-carrier protein] + Malonyl-[acyl-carrier protein] => 3-Oxotetradecanoyl-[acp]. Dodecanoyl-[acyl-carrier protein] + Malonyl-[acyl-carrier protein] <=> 3-Oxotetradecanoyl-[acp] + CO2 + Acyl-carrier protein (R04726, EC 2.3.1.179, 2.3.1.86). Catalysed by fatty acid synthase subunit alpha, fungi type: CB0940_02991, CB0940_06561; 3-oxoacyl-[acyl-carrier-protein] synthase II: CB0940_08472.
Step 22: 3-Oxotetradecanoyl-[acp] => (3R)-3-Hydroxytetradecanoyl-[acyl-carrier protein]. (3R)-3-Hydroxytetradecanoyl-[acyl-carrier protein] + NADP+ <=> 3-Oxotetradecanoyl-[acp] + NADPH + H+ (R04566, EC 1.1.1.100, 2.3.1.86). Catalysed by 3-oxoacyl-[acyl-carrier protein] reductase: CB0940_02284, CB0940_02822, CB0940_06320, CB0940_06647, CB0940_08000, CB0940_08115; fatty acid synthase subunit alpha, fungi type: CB0940_02991, CB0940_06561.
Step 23: (3R)-3-Hydroxytetradecanoyl-[acyl-carrier protein] => trans-Tetradec-2-enoyl-[acp]. (3R)-3-Hydroxytetradecanoyl-[acyl-carrier protein] <=> trans-Tetradec-2-enoyl-[acp] + H2O (R04568, EC 2.3.1.86). Catalysed by fatty acid synthase subunit beta, fungi type: CB0940_02992, CB0940_06562.
Step 24: trans-Tetradec-2-enoyl-[acp] => Tetradecanoyl-[acp]. Tetradecanoyl-[acp] + NADP+ <=> trans-Tetradec-2-enoyl-[acp] + NADPH + H+ (R04967, EC 2.3.1.86, 1.3.1.-). Catalysed by fatty acid synthase subunit beta, fungi type: CB0940_02992, CB0940_06562; mitochondrial enoyl-[acyl-carrier protein] reductase / trans-2-enoyl-CoA reductase: CB0940_06410.
Step 25: Tetradecanoyl-[acp] + Malonyl-[acyl-carrier protein] => 3-Oxohexadecanoyl-[acp]. Tetradecanoyl-[acp] + Malonyl-[acyl-carrier protein] <=> 3-Oxohexadecanoyl-[acp] + CO2 + Acyl-carrier protein (R04968, EC 2.3.1.179, 2.3.1.86). Catalysed by fatty acid synthase subunit alpha, fungi type: CB0940_02991, CB0940_06561; 3-oxoacyl-[acyl-carrier-protein] synthase II: CB0940_08472.
Step 26: 3-Oxohexadecanoyl-[acp] => (3R)-3-Hydroxypalmitoyl-[acyl-carrier protein]. (3R)-3-Hydroxypalmitoyl-[acyl-carrier protein] + NADP+ <=> 3-Oxohexadecanoyl-[acp] + NADPH + H+ (R04543, EC 1.1.1.100, 2.3.1.86). Catalysed by 3-oxoacyl-[acyl-carrier protein] reductase: CB0940_02284, CB0940_02822, CB0940_06320, CB0940_06647, CB0940_08000, CB0940_08115; fatty acid synthase subunit alpha, fungi type: CB0940_02991, CB0940_06561.
Step 27: (3R)-3-Hydroxypalmitoyl-[acyl-carrier protein] => trans-Hexadec-2-enoyl-[acp]. (3R)-3-Hydroxypalmitoyl-[acyl-carrier protein] <=> trans-Hexadec-2-enoyl-[acp] + H2O (R04544, EC 2.3.1.86). Catalysed by fatty acid synthase subunit beta, fungi type: CB0940_02992, CB0940_06562.
Step 28: trans-Hexadec-2-enoyl-[acp] => Hexadecanoyl-[acp]. Hexadecanoyl-[acp] + NADP+ <=> trans-Hexadec-2-enoyl-[acp] + NADPH + H+ (R04970, EC 2.3.1.86, 1.3.1.-). Catalysed by fatty acid synthase subunit beta, fungi type: CB0940_02992, CB0940_06562; mitochondrial enoyl-[acyl-carrier protein] reductase / trans-2-enoyl-CoA reductase: CB0940_06410.

Reaction sequence 2
Step 1: Palmitoyl-CoA => trans-Hexadec-2-enoyl-CoA. Palmitoyl-CoA + FAD <=> trans-Hexadec-2-enoyl-CoA + FADH2 (R01279, EC 1.3.3.6, 1.3.8.7). Catalysed by acyl-CoA oxidase: CB0940_01628, CB0940_04877; acyl-CoA dehydrogenase: CB0940_05994, CB0940_06253, CB0940_07809, CB0940_09812.
Step 2: trans-Hexadec-2-enoyl-CoA <=> (S)-3-Hydroxyhexadecanoyl-CoA. (S)-3-Hydroxyhexadecanoyl-CoA <=> trans-Hexadec-2-enoyl-CoA + H2O (R04738, EC 4.2.1.17). Catalysed by enoyl-CoA hydratase: CB0940_06042.
Step 3: (S)-3-Hydroxyhexadecanoyl-CoA <=> 3-Oxopalmitoyl-CoA. (S)-3-Hydroxyhexadecanoyl-CoA + NAD+ <=> 3-Oxopalmitoyl-CoA + NADH + H+ (R04737, EC 1.1.1.35). Catalysed by 3-hydroxyacyl-CoA dehydrogenase: CB0940_05113.
Step 4: 3-Oxopalmitoyl-CoA <=> Tetradecanoyl-CoA + Acetyl-CoA. Tetradecanoyl-CoA + Acetyl-CoA <=> CoA + 3-Oxopalmitoyl-CoA (R03991, EC 2.3.1.16). Catalysed by acetyl-CoA acyltransferase 1: CB0940_03290, CB0940_06110, CB0940_07986.
Step 5: Tetradecanoyl-CoA => trans-Tetradec-2-enoyl-CoA. Tetradecanoyl-CoA + FAD <=> trans-Tetradec-2-enoyl-CoA + FADH2 (R03990, EC 1.3.3.6, 1.3.8.7). Catalysed by acyl-CoA oxidase: CB0940_01628, CB0940_04877; acyl-CoA dehydrogenase: CB0940_05994, CB0940_06253, CB0940_07809, CB0940_09812.
Step 6: trans-Tetradec-2-enoyl-CoA <=> (S)-3-Hydroxytetradecanoyl-CoA. (S)-3-Hydroxytetradecanoyl-CoA <=> trans-Tetradec-2-enoyl-CoA + H2O (R04740, EC 4.2.1.17). Catalysed by enoyl-CoA hydratase: CB0940_06042.
Step 7: (S)-3-Hydroxytetradecanoyl-CoA <=> 3-Oxotetradecanoyl-CoA. (S)-3-Hydroxytetradecanoyl-CoA + NAD+ <=> 3-Oxotetradecanoyl-CoA + NADH (R04739, EC 1.1.1.35). Catalysed by 3-hydroxyacyl-CoA dehydrogenase: CB0940_05113.
Step 8: 3-Oxotetradecanoyl-CoA <=> Lauroyl-CoA + Acetyl-CoA. Lauroyl-CoA + Acetyl-CoA <=> CoA + 3-Oxotetradecanoyl-CoA (R03858, EC 2.3.1.16). Catalysed by acetyl-CoA acyltransferase 1: CB0940_03290, CB0940_06110, CB0940_07986.
Step 9: Lauroyl-CoA => 2-trans-Dodecenoyl-CoA. Lauroyl-CoA + FAD <=> 2-trans-Dodecenoyl-CoA + FADH2 (R03857, EC 1.3.3.6, 1.3.8.7). Catalysed by acyl-CoA oxidase: CB0940_01628, CB0940_04877; acyl-CoA dehydrogenase: CB0940_05994, CB0940_06253, CB0940_07809, CB0940_09812.
Step 10: 2-trans-Dodecenoyl-CoA <=> (S)-3-Hydroxydodecanoyl-CoA. (S)-3-Hydroxydodecanoyl-CoA <=> 2-trans-Dodecenoyl-CoA + H2O (R04170, EC 4.2.1.17). Catalysed by enoyl-CoA hydratase: CB0940_06042.
Step 11: (S)-3-Hydroxydodecanoyl-CoA <=> 3-Oxododecanoyl-CoA. (S)-3-Hydroxydodecanoyl-CoA + NAD+ <=> 3-Oxododecanoyl-CoA + NADH + H+ (R04741, EC 1.1.1.35). Catalysed by 3-hydroxyacyl-CoA dehydrogenase: CB0940_05113.
Step 12: 3-Oxododecanoyl-CoA <=> Decanoyl-CoA + Acetyl-CoA. Decanoyl-CoA + Acetyl-CoA <=> CoA + 3-Oxododecanoyl-CoA (R04742, EC 2.3.1.16). Catalysed by acetyl-CoA acyltransferase 1: CB0940_03290, CB0940_06110, CB0940_07986.
Step 13: Decanoyl-CoA => trans-Dec-2-enoyl-CoA. Decanoyl-CoA + FAD <=> trans-Dec-2-enoyl-CoA + FADH2 (R04754, EC 1.3.3.6, 1.3.8.7). Catalysed by acyl-CoA oxidase: CB0940_01628, CB0940_04877; acyl-CoA dehydrogenase: CB0940_05994, CB0940_06253, CB0940_07809, CB0940_09812.
Step 14: trans-Dec-2-enoyl-CoA <=> (S)-Hydroxydecanoyl-CoA. (S)-Hydroxydecanoyl-CoA <=> trans-Dec-2-enoyl-CoA + H2O (R04744, EC 4.2.1.17). Catalysed by enoyl-CoA hydratase: CB0940_06042.
Step 15: (S)-Hydroxydecanoyl-CoA <=> 3-Oxodecanoyl-CoA. (S)-Hydroxydecanoyl-CoA + NAD+ <=> 3-Oxodecanoyl-CoA + NADH + H+ (R04743, EC 1.1.1.35). Catalysed by 3-hydroxyacyl-CoA dehydrogenase: CB0940_05113.
Step 16: 3-Oxodecanoyl-CoA <=> Octanoyl-CoA + Acetyl-CoA. Octanoyl-CoA + Acetyl-CoA <=> CoA + 3-Oxodecanoyl-CoA (R03778, EC 2.3.1.16). Catalysed by acetyl-CoA acyltransferase 1: CB0940_03290, CB0940_06110, CB0940_07986.
Step 17: Octanoyl-CoA => trans-Oct-2-enoyl-CoA. Octanoyl-CoA + FAD <=> trans-Oct-2-enoyl-CoA + FADH2 (R03777, EC 1.3.3.6, 1.3.8.7). Catalysed by acyl-CoA oxidase: CB0940_01628, CB0940_04877; acyl-CoA dehydrogenase: CB0940_05994, CB0940_06253, CB0940_07809, CB0940_09812.
Step 18: trans-Oct-2-enoyl-CoA <=> (S)-3-Hydroxyoctanoyl-CoA. (S)-3-Hydroxyoctanoyl-CoA <=> trans-Oct-2-enoyl-CoA + H2O (R04746, EC 4.2.1.17). Catalysed by enoyl-CoA hydratase: CB0940_06042.
Step 19: (S)-3-Hydroxyoctanoyl-CoA <=> 3-Oxooctanoyl-CoA. (S)-3-Hydroxyoctanoyl-CoA + NAD+ <=> 3-Oxooctanoyl-CoA + NADH + H+ (R04745, EC 1.1.1.35). Catalysed by 3-hydroxyacyl-CoA dehydrogenase: CB0940_05113.
Step 20: 3-Oxooctanoyl-CoA <=> Hexanoyl-CoA + Acetyl-CoA. Hexanoyl-CoA + Acetyl-CoA <=> CoA + 3-Oxooctanoyl-CoA (R04747, EC 2.3.1.16). Catalysed by acetyl-CoA acyltransferase 1: CB0940_03290, CB0940_06110, CB0940_07986.
Step 21: Hexanoyl-CoA => trans-Hex-2-enoyl-CoA. Hexanoyl-CoA + FAD <=> trans-Hex-2-enoyl-CoA + FADH2 (R04751, EC 1.3.3.6, 1.3.8.5, 1.3.8.7). Catalysed by acyl-CoA oxidase: CB0940_01628, CB0940_04877; acyl-CoA dehydrogenase: CB0940_05994, CB0940_06253, CB0940_07809, CB0940_09812; short-chain 2-methylacyl-CoA dehydrogenase: CB0940_11799.
Step 22: trans-Hex-2-enoyl-CoA <=> (S)-Hydroxyhexanoyl-CoA. (S)-Hydroxyhexanoyl-CoA <=> trans-Hex-2-enoyl-CoA + H2O (R04749, EC 4.2.1.17). Catalysed by enoyl-CoA hydratase: CB0940_06042.
Step 23: (S)-Hydroxyhexanoyl-CoA <=> 3-Oxohexanoyl-CoA. (S)-Hydroxyhexanoyl-CoA + NAD+ <=> 3-Oxohexanoyl-CoA + NADH + H+ (R04748, EC 1.1.1.35). Catalysed by 3-hydroxyacyl-CoA dehydrogenase: CB0940_05113.
Step 24: 3-Oxohexanoyl-CoA <=> Butanoyl-CoA + Acetyl-CoA. Acetyl-CoA + Butanoyl-CoA <=> CoA + 3-Oxohexanoyl-CoA (R01177, EC 2.3.1.16, 2.3.1.9). Catalysed by acetyl-CoA C-acetyltransferase: CB0940_04233, CB0940_07848; acetyl-CoA acyltransferase 1: CB0940_03290, CB0940_06110, CB0940_07986.
Step 25: Butanoyl-CoA <=> Crotonoyl-CoA. Butanoyl-CoA + FAD <=> FADH2 + Crotonoyl-CoA (R01175, EC 1.3.3.6, 1.3.8.7). Catalysed by acyl-CoA oxidase: CB0940_01628, CB0940_04877; acyl-CoA dehydrogenase: CB0940_05994, CB0940_06253, CB0940_07809, CB0940_09812; short-chain 2-methylacyl-CoA dehydrogenase: CB0940_11799.
Step 26: Crotonoyl-CoA <=> (S)-3-Hydroxybutanoyl-CoA. (S)-3-Hydroxybutanoyl-CoA <=> Crotonoyl-CoA + H2O (R03026, EC 4.2.1.17). Catalysed by enoyl-CoA hydratase: CB0940_06042.
Step 27: (S)-3-Hydroxybutanoyl-CoA <=> Acetoacetyl-CoA. (S)-3-Hydroxybutanoyl-CoA + NAD+ <=> Acetoacetyl-CoA + NADH + H+ (R01975, EC 1.1.1.35). Catalysed by 3-hydroxyacyl-CoA dehydrogenase: CB0940_05113.
Step 28: Acetoacetyl-CoA <=> Acetyl-CoA. 2 Acetyl-CoA <=> CoA + Acetoacetyl-CoA (R00238, EC 2.3.1.16, 2.3.1.9). Catalysed by acetyl-CoA C-acetyltransferase: CB0940_04233, CB0940_07848; acetyl-CoA acyltransferase 1: CB0940_03290, CB0940_06110, CB0940_07986.

Reaction sequence 3
Step 1: Acetyl-CoA => Malonyl-CoA. ATP + Acetyl-CoA + HCO3- <=> ADP + Orthophosphate + Malonyl-CoA (R00742, EC 6.4.1.2). Catalysed by acetyl-CoA carboxylase / biotin carboxylase 1: CB0940_08287.
Step 2: Malonyl-CoA => Malonyl-[acyl-carrier protein]. Malonyl-CoA + Acyl-carrier protein <=> CoA + Malonyl-[acyl-carrier protein] (R01626, EC 2.3.1.39, 2.3.1.86). Catalysed by [acyl-carrier-protein] S-malonyltransferase: CB0940_05187; fatty acid synthase subunit beta, fungi type: CB0940_02992, CB0940_06562.
Step 3: From the substrate of step 1: Acetyl-CoA => Acetyl-[acyl-carrier protein]. Acetyl-CoA + Acyl-carrier protein <=> CoA + Acetyl-[acyl-carrier protein] (R01624, EC 2.3.1.86). Catalysed by fatty acid synthase subunit beta, fungi type: CB0940_02992, CB0940_06562.
Step 4: Acetyl-[acyl-carrier protein] + Malonyl-[acyl-carrier protein] => Acetoacetyl-[acp]. Reaction R04355 (CB0940_02991, CB0940_06561, CB0940_08472), as in step 1 of reaction sequence 1.

Reaction sequence 4 (genes listed for only part of it)
Step 1: Acyl-CoA + Acetyl-CoA => 3-Oxoacyl-CoA. Reaction R00391. No gene is listed for this step.
Step 2: 3-Oxoacyl-CoA => (3S)-3-Hydroxyacyl-CoA. (3S)-3-Hydroxyacyl-CoA + NAD+ <=> 3-Oxoacyl-CoA + NADH + H+ (R01778, EC 1.1.1.35). Catalysed by 3-hydroxyacyl-CoA dehydrogenase: CB0940_05113.
Step 3: (3S)-3-Hydroxyacyl-CoA => trans-2,3-Dehydroacyl-CoA. (3S)-3-Hydroxyacyl-CoA <=> trans-2,3-Dehydroacyl-CoA + H2O (R02685, EC 4.2.1.17). Catalysed by enoyl-CoA hydratase: CB0940_06042.
Step 4: trans-2,3-Dehydroacyl-CoA => Acyl-CoA. Acyl-CoA + NADP+ <=> trans-2,3-Dehydroacyl-CoA + NADPH + H+ (R07162, EC 1.3.1.38). Catalysed by mitochondrial enoyl-[acyl-carrier protein] reductase / trans-2-enoyl-CoA reductase: CB0940_06410.
Step 5: From the substrate of step 1: Butanoyl-CoA + Acetyl-CoA <=> 3-Oxohexanoyl-CoA. Reaction R01177 (CB0940_04233, CB0940_07848, CB0940_03290, CB0940_06110, CB0940_07986), as in step 24 of reaction sequence 2.
Step 6: 3-Oxohexanoyl-CoA <=> (S)-Hydroxyhexanoyl-CoA. Reaction R04748 (CB0940_05113), as in step 23 of reaction sequence 2.
Step 7: (S)-Hydroxyhexanoyl-CoA <=> trans-Hex-2-enoyl-CoA. Reaction R04749 (CB0940_06042), as in step 22 of reaction sequence 2.
Step 8: trans-Hex-2-enoyl-CoA => Hexanoyl-CoA. trans-Hex-2-enoyl-CoA + NADPH + H+ <=> Hexanoyl-CoA + NADP+ (R06985, EC 1.3.1.38). Catalysed by mitochondrial enoyl-[acyl-carrier protein] reductase / trans-2-enoyl-CoA reductase: CB0940_06410.
Step 9: Hexanoyl-CoA + Acetyl-CoA <=> 3-Oxooctanoyl-CoA. Reaction R04747 (CB0940_03290, CB0940_06110, CB0940_07986), as in step 20 of reaction sequence 2.
Step 10: 3-Oxooctanoyl-CoA <=> (S)-3-Hydroxyoctanoyl-CoA. Reaction R04745 (CB0940_05113), as in step 19 of reaction sequence 2.
Step 11: (S)-3-Hydroxyoctanoyl-CoA <=> trans-Oct-2-enoyl-CoA. Reaction R04746 (CB0940_06042), as in step 18 of reaction sequence 2.
Step 12: trans-Oct-2-enoyl-CoA => Octanoyl-CoA. Octanoyl-CoA + NADP+ <=> trans-Oct-2-enoyl-CoA + NADPH + H+ (R03776, EC 1.3.1.38). Catalysed by mitochondrial enoyl-[acyl-carrier protein] reductase / trans-2-enoyl-CoA reductase: CB0940_06410.
Step 13: Octanoyl-CoA + Acetyl-CoA <=> 3-Oxodecanoyl-CoA. Reaction R03778 (CB0940_03290, CB0940_06110, CB0940_07986), as in step 16 of reaction sequence 2.
Step 14: 3-Oxodecanoyl-CoA <=> (S)-Hydroxydecanoyl-CoA. Reaction R04743 (CB0940_05113), as in step 15 of reaction sequence 2.
Step 15: (S)-Hydroxydecanoyl-CoA <=> trans-Dec-2-enoyl-CoA. Reaction R04744 (CB0940_06042), as in step 14 of reaction sequence 2.
Step 16: trans-Dec-2-enoyl-CoA => Decanoyl-CoA. Decanoyl-CoA + NADP+ <=> trans-Dec-2-enoyl-CoA + NADPH + H+ (R04753, EC 1.3.1.38). Catalysed by mitochondrial enoyl-[acyl-carrier protein] reductase / trans-2-enoyl-CoA reductase: CB0940_06410.
Step 17: Decanoyl-CoA + Acetyl-CoA <=> 3-Oxododecanoyl-CoA. Reaction R04742 (CB0940_03290, CB0940_06110, CB0940_07986), as in step 12 of reaction sequence 2.
Step 18: 3-Oxododecanoyl-CoA <=> (S)-3-Hydroxydodecanoyl-CoA. Reaction R04741 (CB0940_05113), as in step 11 of reaction sequence 2.
Step 19: (S)-3-Hydroxydodecanoyl-CoA <=> 2-trans-Dodecenoyl-CoA. Reaction R04170 (CB0940_06042), as in step 10 of reaction sequence 2.
Step 20: 2-trans-Dodecenoyl-CoA => Lauroyl-CoA. Lauroyl-CoA + NADP+ <=> 2-trans-Dodecenoyl-CoA + NADPH + H+ (R03856, EC 1.3.1.38). Catalysed by mitochondrial enoyl-[acyl-carrier protein] reductase / trans-2-enoyl-CoA reductase: CB0940_06410.
Step 21: Lauroyl-CoA + Acetyl-CoA <=> 3-Oxotetradecanoyl-CoA. Reaction R03858 (CB0940_03290, CB0940_06110, CB0940_07986), as in step 8 of reaction sequence 2.
Step 22: 3-Oxotetradecanoyl-CoA <=> (S)-3-Hydroxytetradecanoyl-CoA. Reaction R04739 (CB0940_05113), as in step 7 of reaction sequence 2.
Step 23: (S)-3-Hydroxytetradecanoyl-CoA <=> trans-Tetradec-2-enoyl-CoA. Reaction R04740 (CB0940_06042), as in step 6 of reaction sequence 2.
Step 24: trans-Tetradec-2-enoyl-CoA => Tetradecanoyl-CoA. Tetradecanoyl-CoA + NADP+ <=> trans-Tetradec-2-enoyl-CoA + NADPH + H+ (R03989, EC 1.3.1.38). Catalysed by mitochondrial enoyl-[acyl-carrier protein] reductase / trans-2-enoyl-CoA reductase: CB0940_06410.
Step 25: Tetradecanoyl-CoA + Acetyl-CoA <=> 3-Oxopalmitoyl-CoA. Reaction R03991 (CB0940_03290, CB0940_06110, CB0940_07986), as in step 4 of reaction sequence 2.
Step 26: 3-Oxopalmitoyl-CoA <=> (S)-3-Hydroxyhexadecanoyl-CoA. Reaction R04737 (CB0940_05113), as in step 3 of reaction sequence 2.
Step 27: (S)-3-Hydroxyhexadecanoyl-CoA <=> trans-Hexadec-2-enoyl-CoA. Reaction R04738 (CB0940_06042), as in step 2 of reaction sequence 2.
Step 28: trans-Hexadec-2-enoyl-CoA => Palmitoyl-CoA. Palmitoyl-CoA + NADP+ <=> trans-Hexadec-2-enoyl-CoA + NADPH + H+ (R01278, EC 1.3.1.38). Catalysed by mitochondrial enoyl-[acyl-carrier protein] reductase / trans-2-enoyl-CoA reductase: CB0940_06410.

Reaction sequence 5 (genes listed for only part of it)
Step 1: (6Z,9Z,12Z,15Z,18Z,21Z)-Tetracosahexaenoyl-CoA => (2E,6Z,9Z,12Z,15Z,18Z,21Z)-Tetracosaheptaenoyl-CoA. (6Z,9Z,12Z,15Z,18Z,21Z)-Tetracosahexaenoyl-CoA + Oxygen <=> (2E,6Z,9Z,12Z,15Z,18Z,21Z)-Tetracosaheptaenoyl-CoA + Hydrogen peroxide (R07934, EC 1.3.3.6). Catalysed by acyl-CoA oxidase: CB0940_01628, CB0940_04877.
Step 2: (2E,6Z,9Z,12Z,15Z,18Z,21Z)-Tetracosaheptaenoyl-CoA => (3R,6Z,9Z,12Z,15Z,18Z,21Z)-3-Hydroxytetracosahexaenoyl-CoA. Reaction R07935. No gene is listed for this step.
Step 3: (3R,6Z,9Z,12Z,15Z,18Z,21Z)-3-Hydroxytetracosahexaenoyl-CoA => (6Z,9Z,12Z,15Z,18Z,21Z)-3-Oxotetracosahexaenoyl-CoA. Reaction R07936. No gene is listed for this step.
Step 4: (6Z,9Z,12Z,15Z,18Z,21Z)-3-Oxotetracosahexaenoyl-CoA => (4Z,7Z,10Z,13Z,16Z,19Z)-Docosahexaenoyl-CoA. (4Z,7Z,10Z,13Z,16Z,19Z)-Docosahexaenoyl-CoA + Acetyl-CoA <=> CoA + (6Z,9Z,12Z,15Z,18Z,21Z)-3-Oxotetracosahexaenoyl-CoA (R07937, EC 2.3.1.16, 2.3.1.176). Catalysed by acetyl-CoA acyltransferase 1: CB0940_03290, CB0940_06110, CB0940_07986; sterol carrier protein 2: CB0940_01483, CB0940_04450, CB0940_04929.
Step 5: New starting compound: (6Z,9Z,12Z,15Z,18Z)-Tetracosapentaenoyl-CoA => (2E,6Z,9Z,12Z,15Z,18Z)-Tetracosahexaenoyl-CoA. (6Z,9Z,12Z,15Z,18Z)-Tetracosapentaenoyl-CoA + Oxygen <=> (2E,6Z,9Z,12Z,15Z,18Z)-Tetracosahexaenoyl-CoA + Hydrogen peroxide (R07950, EC 1.3.3.6). Catalysed by acyl-CoA oxidase: CB0940_01628, CB0940_04877.
Step 6: (2E,6Z,9Z,12Z,15Z,18Z)-Tetracosahexaenoyl-CoA => (3R,6Z,9Z,12Z,15Z,18Z)-3-Hydroxytetracosapentaenoyl-CoA. Reaction R07951. No gene is listed for this step.
Step 7: (3R,6Z,9Z,12Z,15Z,18Z)-3-Hydroxytetracosapentaenoyl-CoA => (6Z,9Z,12Z,15Z,18Z)-3-Oxotetracosapentaenoyl-CoA. Reaction R07952. No gene is listed for this step.
Step 8: (6Z,9Z,12Z,15Z,18Z)-3-Oxotetracosapentaenoyl-CoA => (4Z,7Z,10Z,13Z,16Z)-Docosapentaenoyl-CoA. (4Z,7Z,10Z,13Z,16Z)-Docosapentaenoyl-CoA + Acetyl-CoA <=> CoA + (6Z,9Z,12Z,15Z,18Z)-3-Oxotetracosapentaenoyl-CoA (R07953, EC 2.3.1.16, 2.3.1.176). Catalysed by acetyl-CoA acyltransferase 1: CB0940_03290, CB0940_06110, CB0940_07986; sterol carrier protein 2: CB0940_01483, CB0940_04450, CB0940_04929.

Further reactions
- Hexadecanoic acid => Palmitoyl-CoA. ATP + Hexadecanoic acid + CoA <=> AMP + Palmitoyl-CoA + Diphosphate (R01280, EC 6.2.1.3). Catalysed by long-chain-fatty-acid---CoA ligase: CB0940_02650, CB0940_04179.
- Hexadecanoyl-[acp] => 3-Oxostearoyl-[acp]. Hexadecanoyl-[acp] + Malonyl-[acyl-carrier protein] <=> 3-Oxostearoyl-[acp] + Acyl-carrier protein + CO2 (R07762, EC 2.3.1.179, 2.3.1.199). Catalysed by 3-oxoacyl-[acyl-carrier-protein] synthase II: CB0940_08472; fatty acid elongase 3: CB0940_09732.
- 3-Oxostearoyl-[acp] => (3R)-3-Hydroxyoctadecanoyl-[acyl-carrier protein]. 3-Oxostearoyl-[acp] + NADPH + H+ <=> (3R)-3-Hydroxyoctadecanoyl-[acyl-carrier protein] + NADP+ (R07763, EC 1.1.1.100). Catalysed by 3-oxoacyl-[acyl-carrier protein] reductase: CB0940_02284, CB0940_02822, CB0940_06320, CB0940_06647, CB0940_08000, CB0940_08115.
- Hexadecanoyl-[acp] => Palmitoyl-CoA. Hexadecanoyl-[acp] + CoA <=> Palmitoyl-CoA + Acyl-carrier protein (R10700, EC 2.3.1.86). Catalysed by fatty acid synthase subunit beta, fungi type: CB0940_02992, CB0940_06562.
- Palmitoyl-CoA => Hexadecanoic acid. Palmitoyl-CoA + H2O <=> CoA + Hexadecanoic acid (R01274, EC 3.1.2.22). Catalysed by palmitoyl-protein thioesterase: CB0940_03480.
- Palmitoyl-CoA => 3-Oxostearoyl-CoA. Malonyl-CoA + Palmitoyl-CoA <=> 3-Oxostearoyl-CoA + CoA + CO2 (R07758, EC 2.3.1.199). Catalysed by fatty acid elongase 3: CB0940_09732.
- 3-Oxostearoyl-CoA => 3-Hydroxyoctadecanoyl-CoA. 3-Oxostearoyl-CoA + NADPH + H+ <=> 3-Hydroxyoctadecanoyl-CoA + NADP+ (R07759, EC 1.1.1.330). Catalysed by 17beta-estradiol 17-dehydrogenase / very-long-chain 3-oxoacyl-CoA reductase: CB0940_04273, CB0940_10193.
- 3-Hydroxyoctadecanoyl-CoA => (2E)-Octadecenoyl-CoA. 3-Hydroxyoctadecanoyl-CoA <=> (2E)-Octadecenoyl-CoA + H2O (R07760, EC 4.2.1.134). Catalysed by very-long-chain (3R)-3-hydroxyacyl-CoA dehydratase: CB0940_03377, CB0940_08875.
- (2E)-Octadecenoyl-CoA => Stearoyl-CoA. (2E)-Octadecenoyl-CoA + NADPH + H+ <=> Stearoyl-CoA + NADP+ (R07761, EC 1.3.1.93). Catalysed by very-long-chain enoyl-CoA reductase: CB0940_00628.
- Links Stearoyl-CoA and Oleoyl-CoA. Stearoyl-CoA + 2 Ferrocytochrome b5 + Oxygen + 2 H+ <=> Oleoyl-CoA + 2 Ferricytochrome b5 + 2 H2O (R02222, EC 1.14.19.1). Catalysed by stearoyl-CoA desaturase (Delta-9 desaturase): CB0940_04220.
- Links Oleoyl-CoA and Linoleoyl-CoA. Oleoyl-CoA + 2 Ferrocytochrome b5 + Oxygen + 2 H+ <=> Linoleoyl-CoA + 2 Ferricytochrome b5 + 2 H2O (R11043, EC 1.14.19.6). Catalysed by omega-6 fatty acid desaturase / acyl-lipid omega-6 desaturase (Delta-12 desaturase): CB0940_02620.
- Linoleoyl-CoA => (9Z,12Z,15Z)-Octadecatrienoyl-CoA. Linoleoyl-CoA + 2 Ferrocytochrome b5 + Oxygen + 2 H+ <=> (9Z,12Z,15Z)-Octadecatrienoyl-CoA + 2 Ferricytochrome b5 + 2 H2O (R12205, EC 1.14.19.-). Catalysed by bifunctional Delta-12/omega-3 fatty acid desaturase: CB0940_11393.
- Malonate => Malonyl-CoA. ATP + Malonate + CoA <=> AMP + Diphosphate + Malonyl-CoA (R12300, EC 6.2.1.76, 6.2.1.-). Catalysed by malonyl-CoA/methylmalonyl-CoA synthetase: CB0940_01520.

Name of this pathway: Fatty acid metabolism - Cercospora beticola
KEGG pathway cbet01212
Class: Pathway map

Modules complete in this genome
- beta-Oxidation, acyl-CoA synthesis (M00086)
- Fatty acid elongation in endoplasmic reticulum (M00415)
- Fatty acid biosynthesis, initiation (M00082)
- Fatty acid biosynthesis, elongation (M00083)
- beta-Oxidation (M00087)
